# Cobalamin transport and metabolism - Pseudomonas sp. KU43P
KEGG pathway pskp04980
Organism: Pseudomonas sp. KU43P (Prokaryotes > Bacteria > other Gammaproteobacteria > Pseudomonas)
Derived from the reference map by orthology, which does not show that the pathway is active here.
Only part of this genome's gene assignments is listed here.
Class: Organismal Systems > Digestive system

Genes
  metH (KU43P_20060): 5-methyltetrahydrofolate--homocysteine methyltransferase [K00548; EC 2.1.1.13]
